Biosynthesis of amino acids - Winogradskyella sp. PG-2
KEGG pathway win01230
Organism: Winogradskyella sp. PG-2 (Prokaryotes > Bacteria > Bacteroidota > Winogradskyella)
The steps and any description are KEGG's general ones. This genome's genes are matched to them by orthology.
Class: Pathway map

This map presents a modular architecture of the biosynthesis pathways of twenty amino acids, which may be viewed as consisting of the core part and its extensions. The core part is the KEGG module for conversion of three-carbon compounds from glyceraldehyde-3P to pyruvate, together with the pathways around serine and glycine. This KEGG module is the most conserved one in the KEGG MODULE database and is found in almost all the completely sequenced genomes. The extensions are the pathways containing the reaction modules RM001, RM033, RM032, and RM002 for biosynthesis of branched-chain amino acids (left) and basic amino acids (bottom), and the pathways for biosynthesis of histidine and aromatic amino acids (top right). It is interesting to note that the so-called essential amino acids that cannot be synthesized in human and other organisms generally appear in these extensions. Furthermore, the bottom extension of basic amino acids appears to be most divergent containing multiple pathways for lysine biosynthesis and multiple gene sets for arginine biosynthesis.

Valine/isoleucine biosynthesis, pyruvate => valine / 2-oxobutanoate => isoleucine (module M00019, complete in this genome):
Step 1: Pyruvate => (S)-2-Acetolactate. (S)-2-Acetolactate + CO2 <=> 2 Pyruvate (R00226, EC 2.2.1.6). Catalysed by acetolactate synthase I/II/III large subunit: WPG_1874; acetolactate synthase I/III small subunit: WPG_1873.
Step 2: (S)-2-Acetolactate <=> 3-Hydroxy-3-methyl-2-oxobutanoic acid (R05071, EC 1.1.1.86). Catalysed by ketol-acid reductoisomerase: WPG_1872.
Step 3: 3-Hydroxy-3-methyl-2-oxobutanoic acid => (R)-2,3-Dihydroxy-3-methylbutanoate. (R)-2,3-Dihydroxy-3-methylbutanoate + NADP+ <=> 3-Hydroxy-3-methyl-2-oxobutanoic acid + NADPH + H+ (R04440, EC 1.1.1.86). Catalysed by ketol-acid reductoisomerase: WPG_1872.
  Alternative to steps 2-3: (S)-2-Acetolactate => (R)-2,3-Dihydroxy-3-methylbutanoate. (R)-2,3-Dihydroxy-3-methylbutanoate + NADP+ <=> (S)-2-Acetolactate + NADPH + H+ (R04439, EC 1.1.1.86). Catalysed by ketol-acid reductoisomerase: WPG_1872.
Step 4: (R)-2,3-Dihydroxy-3-methylbutanoate => 3-Methyl-2-oxobutanoic acid. (R)-2,3-Dihydroxy-3-methylbutanoate <=> 3-Methyl-2-oxobutanoic acid + H2O (R04441, EC 4.2.1.9). Catalysed by dihydroxy-acid dehydratase: WPG_1875.
Step 5: 3-Methyl-2-oxobutanoic acid <=> L-Valine. L-Valine + 2-Oxoglutarate <=> 3-Methyl-2-oxobutanoic acid + L-Glutamate (R01214, EC 2.6.1.42). Catalysed by branched-chain amino acid aminotransferase: WPG_0338, WPG_0674, WPG_2670.
Step 6: New starting compound: 2-Oxobutanoate => (S)-2-Aceto-2-hydroxybutanoate. Pyruvate + 2-Oxobutanoate <=> (S)-2-Aceto-2-hydroxybutanoate + CO2 (R08648, EC 2.2.1.6). Catalysed by acetolactate synthase I/II/III large subunit: WPG_1874; acetolactate synthase I/III small subunit: WPG_1873.
Step 7: (S)-2-Aceto-2-hydroxybutanoate <=> (R)-3-Hydroxy-3-methyl-2-oxopentanoate (R05069, EC 1.1.1.86). Catalysed by ketol-acid reductoisomerase: WPG_1872.
Step 8: (R)-3-Hydroxy-3-methyl-2-oxopentanoate => (R)-2,3-Dihydroxy-3-methylpentanoate. (R)-2,3-Dihydroxy-3-methylpentanoate + NADP+ <=> (R)-3-Hydroxy-3-methyl-2-oxopentanoate + NADPH + H+ (R05068, EC 1.1.1.86). Catalysed by ketol-acid reductoisomerase: WPG_1872.
Step 9: (R)-2,3-Dihydroxy-3-methylpentanoate => (S)-3-Methyl-2-oxopentanoic acid. (R)-2,3-Dihydroxy-3-methylpentanoate <=> (S)-3-Methyl-2-oxopentanoic acid + H2O (R05070, EC 4.2.1.9). Catalysed by dihydroxy-acid dehydratase: WPG_1875.
Step 10: (S)-3-Methyl-2-oxopentanoic acid <=> L-Isoleucine. L-Isoleucine + 2-Oxoglutarate <=> (S)-3-Methyl-2-oxopentanoic acid + L-Glutamate (R02199, EC 2.6.1.42). Catalysed by branched-chain amino acid aminotransferase: WPG_0338, WPG_0674, WPG_2670.

Lysine biosynthesis, DAP aminotransferase pathway, aspartate => lysine (module M00527, complete in this genome):
Step 1: L-Aspartate => 4-Phospho-L-aspartate. ATP + L-Aspartate <=> ADP + 4-Phospho-L-aspartate (R00480, EC 2.7.2.4). Catalysed by aspartate kinase: WPG_1099; bifunctional aspartokinase / homoserine dehydrogenase 1: WPG_3325.
Step 2: 4-Phospho-L-aspartate => L-Aspartate 4-semialdehyde. L-Aspartate 4-semialdehyde + Orthophosphate + NADP+ <=> 4-Phospho-L-aspartate + NADPH + H+ (R02291, EC 1.2.1.11). Catalysed by aspartate-semialdehyde dehydrogenase: WPG_1242.
Step 3: L-Aspartate 4-semialdehyde => (2S,4S)-4-Hydroxy-2,3,4,5-tetrahydrodipicolinate. L-Aspartate 4-semialdehyde + Pyruvate <=> (2S,4S)-4-Hydroxy-2,3,4,5-tetrahydrodipicolinate + H2O (R10147, EC 4.3.3.7). Catalysed by 4-hydroxy-tetrahydrodipicolinate synthase: WPG_3511.
Step 4: (2S,4S)-4-Hydroxy-2,3,4,5-tetrahydrodipicolinate => 2,3,4,5-Tetrahydrodipicolinate. 2,3,4,5-Tetrahydrodipicolinate + NAD+ + H2O <=> (2S,4S)-4-Hydroxy-2,3,4,5-tetrahydrodipicolinate + NADH + H+ (R04198, EC 1.17.1.8). Catalysed by 4-hydroxy-tetrahydrodipicolinate reductase: WPG_0126. Alternatively: 2,3,4,5-Tetrahydrodipicolinate + NADP+ + H2O <=> (2S,4S)-4-Hydroxy-2,3,4,5-tetrahydrodipicolinate + NADPH + H+ (R04199, EC 1.17.1.8). Catalysed by 4-hydroxy-tetrahydrodipicolinate reductase: WPG_0126.
Step 5: 2,3,4,5-Tetrahydrodipicolinate => LL-2,6-Diaminoheptanedioate. LL-2,6-Diaminoheptanedioate + 2-Oxoglutarate <=> 2,3,4,5-Tetrahydrodipicolinate + L-Glutamate + H2O (R07613, EC 2.6.1.83). Catalysed by LL-diaminopimelate aminotransferase: WPG_0724.
Step 6: LL-2,6-Diaminoheptanedioate <=> meso-2,6-Diaminoheptanedioate (R02735, EC 5.1.1.7). Catalysed by diaminopimelate epimerase: WPG_0009.
Step 7: meso-2,6-Diaminoheptanedioate => L-Lysine. meso-2,6-Diaminoheptanedioate <=> L-Lysine + CO2 (R00451, EC 4.1.1.20). Catalysed by diaminopimelate decarboxylase: WPG_0313.

Histidine biosynthesis, PRPP => histidine (module M00026, complete in this genome):
Step 1: 5-Phospho-alpha-D-ribose 1-diphosphate => 1-(5-Phospho-D-ribosyl)-ATP. 1-(5-Phospho-D-ribosyl)-ATP + Diphosphate <=> ATP + 5-Phospho-alpha-D-ribose 1-diphosphate (R01071, EC 2.4.2.17). Catalysed by ATP phosphoribosyltransferase: WPG_3196.
Step 2: 1-(5-Phospho-D-ribosyl)-ATP => Phosphoribosyl-AMP. 1-(5-Phospho-D-ribosyl)-ATP + H2O <=> Phosphoribosyl-AMP + Diphosphate (R04035, EC 3.6.1.31). Catalysed by phosphoribosyl-AMP cyclohydrolase / phosphoribosyl-ATP pyrophosphohydrolase: WPG_3189.
Step 3: Phosphoribosyl-AMP => 5-(5-Phospho-D-ribosylaminoformimino)-1-(5-phosphoribosyl)-imidazole-4-carboxamide. Phosphoribosyl-AMP + H2O <=> 5-(5-Phospho-D-ribosylaminoformimino)-1-(5-phosphoribosyl)-imidazole-4-carboxamide (R04037, EC 3.5.4.19). Catalysed by phosphoribosyl-AMP cyclohydrolase / phosphoribosyl-ATP pyrophosphohydrolase: WPG_3189.
Step 4: 5-(5-Phospho-D-ribosylaminoformimino)-1-(5-phosphoribosyl)-imidazole-4-carboxamide <=> N-(5'-Phospho-D-1'-ribulosylformimino)-5-amino-1-(5''-phospho-D-ribosyl)-4-imidazolecarboxamide (R04640, EC 5.3.1.16). Catalysed by phosphoribosylformimino-5-aminoimidazole carboxamide ribotide isomerase: WPG_3191.
Step 5: N-(5'-Phospho-D-1'-ribulosylformimino)-5-amino-1-(5''-phospho-D-ribosyl)-4-imidazolecarboxamide => D-erythro-1-(Imidazol-4-yl)glycerol 3-phosphate. N-(5'-Phospho-D-1'-ribulosylformimino)-5-amino-1-(5''-phospho-D-ribosyl)-4-imidazolecarboxamide + L-Glutamine <=> D-erythro-1-(Imidazol-4-yl)glycerol 3-phosphate + 1-(5'-Phosphoribosyl)-5-amino-4-imidazolecarboxamide + L-Glutamate (R04558, EC 4.3.2.10). Catalysed by imidazole glycerol-phosphate synthase subunit HisF: WPG_3190; imidazole glycerol-phosphate synthase subunit HisH: WPG_3192.
Step 6: D-erythro-1-(Imidazol-4-yl)glycerol 3-phosphate => 3-(Imidazol-4-yl)-2-oxopropyl phosphate. D-erythro-1-(Imidazol-4-yl)glycerol 3-phosphate <=> 3-(Imidazol-4-yl)-2-oxopropyl phosphate + H2O (R03457, EC 4.2.1.19). Catalysed by imidazoleglycerol-phosphate dehydratase / histidinol-phosphatase: WPG_3193.
Step 7: 3-(Imidazol-4-yl)-2-oxopropyl phosphate => L-Histidinol phosphate. L-Histidinol phosphate + 2-Oxoglutarate <=> 3-(Imidazol-4-yl)-2-oxopropyl phosphate + L-Glutamate (R03243, EC 2.6.1.9). Catalysed by histidinol-phosphate aminotransferase: WPG_3194.
Step 8: L-Histidinol phosphate => L-Histidinol. L-Histidinol phosphate + H2O <=> L-Histidinol + Orthophosphate (R03013, EC 3.1.3.15). Catalysed by imidazoleglycerol-phosphate dehydratase / histidinol-phosphatase: WPG_3193.
Step 9: L-Histidinol => L-Histidinal. L-Histidinol + NAD+ <=> L-Histidinal + NADH + H+ (R03012, EC 1.1.1.23). Catalysed by histidinol dehydrogenase: WPG_3195.
Step 10: L-Histidinal => L-Histidine. L-Histidinal + H2O + NAD+ <=> L-Histidine + NADH + H+ (R01163, EC 1.1.1.23). Catalysed by histidinol dehydrogenase: WPG_3195.

Tryptophan biosynthesis, chorismate => tryptophan (module M00023, complete in this genome):
Step 1: Chorismate => Anthranilate. Chorismate + Ammonia <=> Anthranilate + Pyruvate + H2O (R00985, EC 4.1.3.27). Catalysed by anthranilate synthase component I: WPG_2270; anthranilate synthase component II: WPG_2269. Alternatively: Chorismate + L-Glutamine <=> Anthranilate + Pyruvate + L-Glutamate (R00986, EC 4.1.3.27). Catalysed by anthranilate synthase component I: WPG_2270; anthranilate synthase component II: WPG_2269.
Step 2: Anthranilate => N-(5-Phospho-D-ribosyl)anthranilate. N-(5-Phospho-D-ribosyl)anthranilate + Diphosphate <=> Anthranilate + 5-Phospho-alpha-D-ribose 1-diphosphate (R01073, EC 2.4.2.18). Catalysed by anthranilate phosphoribosyltransferase: WPG_2268.
Step 3: N-(5-Phospho-D-ribosyl)anthranilate <=> 1-(2-Carboxyphenylamino)-1-deoxy-D-ribulose 5-phosphate (R03509, EC 5.3.1.24). Catalysed by phosphoribosylanthranilate isomerase: WPG_2266.
Step 4: 1-(2-Carboxyphenylamino)-1-deoxy-D-ribulose 5-phosphate => Indoleglycerol phosphate. 1-(2-Carboxyphenylamino)-1-deoxy-D-ribulose 5-phosphate <=> Indoleglycerol phosphate + CO2 + H2O (R03508, EC 4.1.1.48). Catalysed by indole-3-glycerol phosphate synthase: WPG_2267.
Step 5: Indoleglycerol phosphate => L-Tryptophan. L-Serine + Indoleglycerol phosphate <=> L-Tryptophan + D-Glyceraldehyde 3-phosphate + H2O (R02722, EC 4.2.1.20). Catalysed by tryptophan synthase alpha chain: WPG_2264; tryptophan synthase beta chain: WPG_2265.

Glycolysis, core module involving three-carbon compounds (module M00002, complete in this genome):
Step 1: Glycerone phosphate <=> D-Glyceraldehyde 3-phosphate. D-Glyceraldehyde 3-phosphate <=> Glycerone phosphate (R01015, EC 5.3.1.1). Catalysed by triosephosphate isomerase (TIM): WPG_0417.
Step 2: D-Glyceraldehyde 3-phosphate <=> 3-Phospho-D-glyceroyl phosphate. D-Glyceraldehyde 3-phosphate + Orthophosphate + NAD+ <=> 3-Phospho-D-glyceroyl phosphate + NADH + H+ (R01061, EC 1.2.1.12). Catalysed by glyceraldehyde 3-phosphate dehydrogenase (phosphorylating): WPG_0011, WPG_2061, WPG_3304.
Step 3: 3-Phospho-D-glyceroyl phosphate <=> 3-Phospho-D-glycerate. ATP + 3-Phospho-D-glycerate <=> ADP + 3-Phospho-D-glyceroyl phosphate (R01512, EC 2.7.2.3). Catalysed by phosphoglycerate kinase: WPG_1333.
Step 4: 3-Phospho-D-glycerate <=> 2-Phospho-D-glycerate. 2-Phospho-D-glycerate <=> 3-Phospho-D-glycerate (R01518, EC 5.4.2.12). Catalysed by 2,3-bisphosphoglycerate-independent phosphoglycerate mutase: WPG_2028.
Step 5: 2-Phospho-D-glycerate <=> Phosphoenolpyruvate. 2-Phospho-D-glycerate <=> Phosphoenolpyruvate + H2O (R00658, EC 4.2.1.11). Catalysed by enolase 1/2/3: WPG_0510.
Step 6: Phosphoenolpyruvate => Pyruvate. ATP + Pyruvate <=> ADP + Phosphoenolpyruvate (R00200, EC 2.7.1.40). Catalysed by pyruvate kinase: WPG_1207.

Threonine biosynthesis, aspartate => homoserine => threonine (module M00018, complete in this genome):
Step 1: L-Aspartate => 4-Phospho-L-aspartate. Reaction R00480 (WPG_1099, WPG_3325), as in step 1 of module M00527.
Step 2: 4-Phospho-L-aspartate => L-Aspartate 4-semialdehyde. Reaction R02291 (WPG_1242), as in step 2 of module M00527.
Step 3: L-Aspartate 4-semialdehyde => L-Homoserine. L-Homoserine + NAD+ <=> L-Aspartate 4-semialdehyde + NADH + H+ (R01773, EC 1.1.1.3). Catalysed by bifunctional aspartokinase / homoserine dehydrogenase 1: WPG_3325. Alternatively: L-Homoserine + NADP+ <=> L-Aspartate 4-semialdehyde + NADPH + H+ (R01775, EC 1.1.1.3). Catalysed by bifunctional aspartokinase / homoserine dehydrogenase 1: WPG_3325.
Step 4: L-Homoserine => O-Phospho-L-homoserine. ATP + L-Homoserine <=> ADP + O-Phospho-L-homoserine (R01771, EC 2.7.1.39). Catalysed by homoserine kinase: WPG_3326.
Step 5: O-Phospho-L-homoserine => L-Threonine. O-Phospho-L-homoserine + H2O <=> L-Threonine + Orthophosphate (R01466, EC 4.2.3.1). Catalysed by threonine synthase: WPG_3327.

Pentose phosphate pathway, non-oxidative phase, fructose-6P => ribose-5P (module M00007, complete in this genome):
Step 1: D-Fructose 6-phosphate + D-Glyceraldehyde 3-phosphate <=> D-Erythrose 4-phosphate + D-Xylulose 5-phosphate (R01067, EC 2.2.1.1). Catalysed by transketolase: WPG_0251, WPG_0253.
Step 2: D-Erythrose 4-phosphate + D-Fructose 6-phosphate <=> Sedoheptulose 7-phosphate + D-Glyceraldehyde 3-phosphate. Sedoheptulose 7-phosphate + D-Glyceraldehyde 3-phosphate <=> D-Erythrose 4-phosphate + D-Fructose 6-phosphate (R08575, EC 2.2.1.2). Catalysed by transaldolase: WPG_3451.
Step 3: Sedoheptulose 7-phosphate + D-Glyceraldehyde 3-phosphate <=> D-Ribose 5-phosphate + D-Xylulose 5-phosphate (R01641, EC 2.2.1.1). Catalysed by transketolase: WPG_0251, WPG_0253.
Step 4: D-Xylulose 5-phosphate <=> D-Ribulose 5-phosphate. D-Ribulose 5-phosphate <=> D-Xylulose 5-phosphate (R01529, EC 5.1.3.1). Catalysed by ribulose-phosphate 3-epimerase: WPG_1979.
Step 5: D-Ribulose 5-phosphate <=> D-Ribose 5-phosphate. D-Ribose 5-phosphate <=> D-Ribulose 5-phosphate (R01056, EC 5.3.1.6). Catalysed by ribose 5-phosphate isomerase B: WPG_1307.

Serine biosynthesis, glycerate-3P => serine (module M00020, complete in this genome):
Step 1: 3-Phospho-D-glycerate <=> 3-Phosphonooxypyruvate. 3-Phospho-D-glycerate + NAD+ <=> 3-Phosphonooxypyruvate + NADH + H+ (R01513, EC 1.1.1.95). Catalysed by D-3-phosphoglycerate dehydrogenase / 2-oxoglutarate reductase: WPG_1087, WPG_3259.
Step 2: 3-Phosphonooxypyruvate <=> O-Phospho-L-serine. O-Phospho-L-serine + 2-Oxoglutarate <=> 3-Phosphonooxypyruvate + L-Glutamate (R04173, EC 2.6.1.52). Catalysed by phosphoserine aminotransferase: WPG_3258.
Step 3: O-Phospho-L-serine => L-Serine. O-Phospho-L-serine + H2O <=> L-Serine + Orthophosphate (R00582, EC 3.1.3.3). Catalysed by phosphoserine phosphatase: WPG_3014.

Citrate cycle, first carbon oxidation, oxaloacetate => 2-oxoglutarate (module M00010, complete in this genome):
Step 1: Oxaloacetate + Acetyl-CoA => Citrate. Citrate + CoA <=> Acetyl-CoA + H2O + Oxaloacetate (R00351, EC 2.3.3.1). Catalysed by citrate synthase: WPG_0509.
Step 2: Citrate => Isocitrate. Citrate <=> cis-Aconitate + H2O (R01325, EC 4.2.1.3). Catalysed by aconitate hydratase: WPG_0042. Then: Isocitrate <=> cis-Aconitate + H2O (R01900, EC 4.2.1.3). Catalysed by aconitate hydratase: WPG_0042. Alternatively: Citrate <=> Isocitrate (R01324, EC 4.2.1.3). Catalysed by aconitate hydratase: WPG_0042.
Step 3: Isocitrate => 2-Oxoglutarate. Isocitrate + NADP+ <=> Oxalosuccinate + NADPH + H+ (R01899, EC 1.1.1.42). Catalysed by isocitrate dehydrogenase: WPG_0232. Then: Oxalosuccinate <=> 2-Oxoglutarate + CO2 (R00268, EC 1.1.1.42). Catalysed by isocitrate dehydrogenase: WPG_0232. Alternatively: Isocitrate + NADP+ <=> 2-Oxoglutarate + CO2 + NADPH + H+ (R00267, EC 1.1.1.42). Catalysed by isocitrate dehydrogenase: WPG_0232.

Cysteine biosynthesis, homocysteine + serine => cysteine (module M00338, complete in this genome):
Step 1: L-Serine + L-Homocysteine => L-Cystathionine. L-Serine + L-Homocysteine <=> L-Cystathionine + H2O (R01290, EC 4.2.1.22). Catalysed by cystathionine beta-synthase: WPG_2424, WPG_2973.
Step 2: L-Cystathionine => L-Cysteine. L-Cystathionine + H2O <=> L-Cysteine + Ammonia + 2-Oxobutanoate (R01001, EC 4.4.1.1). Catalysed by cystathionine gamma-lyase: WPG_1538.

Lysine biosynthesis, succinyl-DAP pathway, aspartate => lysine (module M00016, partly present):
Step 1: L-Aspartate => 4-Phospho-L-aspartate. Reaction R00480 (WPG_1099, WPG_3325), as in step 1 of module M00527.
Step 2: 4-Phospho-L-aspartate => L-Aspartate 4-semialdehyde. Reaction R02291 (WPG_1242), as in step 2 of module M00527.
Step 3: L-Aspartate 4-semialdehyde => (2S,4S)-4-Hydroxy-2,3,4,5-tetrahydrodipicolinate. Reaction R10147 (WPG_3511), as in step 3 of module M00527.
Step 4: (2S,4S)-4-Hydroxy-2,3,4,5-tetrahydrodipicolinate => 2,3,4,5-Tetrahydrodipicolinate. Reaction R04198 (WPG_0126), as in step 4 of module M00527. Alternatively: Reaction R04199 (WPG_0126), as in step 4 of module M00527.
Step 5: 2,3,4,5-Tetrahydrodipicolinate => N-Succinyl-2-L-amino-6-oxoheptanedioate. Succinyl-CoA + 2,3,4,5-Tetrahydrodipicolinate + H2O <=> CoA + N-Succinyl-2-L-amino-6-oxoheptanedioate (R04365, EC 2.3.1.117). Catalysed by 2,3,4,5-tetrahydropyridine-2,6-dicarboxylate N-succinyltransferase: WPG_0282.
Step 6: N-Succinyl-2-L-amino-6-oxoheptanedioate => N-Succinyl-LL-2,6-diaminoheptanedioate. N-Succinyl-LL-2,6-diaminoheptanedioate + 2-Oxoglutarate <=> N-Succinyl-2-L-amino-6-oxoheptanedioate + L-Glutamate (R04475, EC 2.6.1.17). Catalysed by acetylornithine/N-succinyldiaminopimelate aminotransferase: WPG_0271, WPG_1865.
Step 7: N-Succinyl-LL-2,6-diaminoheptanedioate => LL-2,6-Diaminoheptanedioate. Reaction R02734. No gene is listed for this step.
Step 8: LL-2,6-Diaminoheptanedioate => meso-2,6-Diaminoheptanedioate. Reaction R02735 (WPG_0009), as in step 6 of module M00527.
Step 9: meso-2,6-Diaminoheptanedioate => L-Lysine. Reaction R00451 (WPG_0313), as in step 7 of module M00527.

Methionine biosynthesis, aspartate => homoserine => methionine (module M00017, partly present):
Step 1: L-Aspartate => 4-Phospho-L-aspartate. Reaction R00480 (WPG_1099, WPG_3325), as in step 1 of module M00527.
Step 2: 4-Phospho-L-aspartate => L-Aspartate 4-semialdehyde. Reaction R02291 (WPG_1242), as in step 2 of module M00527.
Step 3: L-Aspartate 4-semialdehyde => L-Homoserine. Reaction R01773 (WPG_3325), as in step 3 of module M00018. Alternatively: Reaction R01775 (WPG_3325), as in step 3 of module M00018.
Step 4: L-Homoserine => O-Succinyl-L-homoserine. Reaction R01777. No gene is listed for this step.
Step 5: O-Succinyl-L-homoserine => L-Cystathionine. Reaction R03260. No gene is listed for this step.
Step 6: From the product of step 3: L-Homoserine => O-Phospho-L-homoserine. Reaction R01771 (WPG_3326), as in step 4 of module M00018.
Step 7: O-Phospho-L-homoserine => L-Cystathionine. Reaction R13363. No gene is listed for this step.
Step 8: L-Cystathionine => L-Homocysteine. L-Cystathionine + H2O <=> L-Homocysteine + Ammonia + Pyruvate (R01286, EC 4.4.1.13). Catalysed by cysteine-S-conjugate beta-lyase: WPG_2725.
Step 9: L-Homocysteine => L-Methionine. 5-Methyltetrahydrofolate + L-Homocysteine <=> Tetrahydrofolate + L-Methionine (R00946, EC 2.1.1.13). Catalysed by 5-methyltetrahydrofolate--homocysteine methyltransferase: WPG_1039, WPG_1041.

Arginine biosynthesis, glutamate => acetylcitrulline => arginine (module M00845, partly present):
Step 1: L-Glutamate => N-Acetyl-L-glutamate. Reaction R00259. No gene is listed for this step.
Step 2: N-Acetyl-L-glutamate => N-Acetyl-L-glutamate 5-phosphate. ATP + N-Acetyl-L-glutamate <=> ADP + N-Acetyl-L-glutamate 5-phosphate (R02649, EC 2.7.2.8). Catalysed by acetylglutamate kinase: WPG_1863.
Step 3: N-Acetyl-L-glutamate 5-phosphate => N-Acetyl-L-glutamate 5-semialdehyde. N-Acetyl-L-glutamate 5-semialdehyde + Orthophosphate + NADP+ <=> N-Acetyl-L-glutamate 5-phosphate + NADPH + H+ (R03443, EC 1.2.1.38). Catalysed by N-acetyl-gamma-glutamyl-phosphate reductase: WPG_1867.
Step 4: N-Acetyl-L-glutamate 5-semialdehyde => N-Acetylornithine. N-Acetylornithine + 2-Oxoglutarate <=> N-Acetyl-L-glutamate 5-semialdehyde + L-Glutamate (R02283, EC 2.6.1.11). Catalysed by acetylornithine/N-succinyldiaminopimelate aminotransferase: WPG_0271, WPG_1865.
Step 5: N-Acetylornithine + Carbamoyl phosphate => N-Acetyl-L-citrulline. Reaction R07245. No gene is listed for this step.
Step 6: N-Acetyl-L-citrulline => L-Citrulline. N-Acetyl-L-citrulline + H2O <=> Acetate + L-Citrulline (R09107, EC 3.5.1.16). Catalysed by acetylornithine deacetylase: WPG_1862.
Step 7: L-Citrulline + L-Aspartate => N-(L-Arginino)succinate. ATP + L-Citrulline + L-Aspartate <=> AMP + Diphosphate + N-(L-Arginino)succinate (R01954, EC 6.3.4.5). Catalysed by argininosuccinate synthase: WPG_1868.
Step 8: N-(L-Arginino)succinate => L-Arginine + Fumarate. N-(L-Arginino)succinate <=> Fumarate + L-Arginine (R01086, EC 4.3.2.1). Catalysed by argininosuccinate lyase: WPG_1861.

Shikimate pathway, phosphoenolpyruvate + erythrose-4P => chorismate (module M00022, partly present):
Step 1: Phosphoenolpyruvate + D-Erythrose 4-phosphate => 2-Dehydro-3-deoxy-D-arabino-heptonate 7-phosphate. Reaction R01826. No gene is listed for this step.
Step 2: 2-Dehydro-3-deoxy-D-arabino-heptonate 7-phosphate => 3-Dehydroquinate. 2-Dehydro-3-deoxy-D-arabino-heptonate 7-phosphate <=> 3-Dehydroquinate + Orthophosphate (R03083, EC 4.2.3.4). Catalysed by 3-dehydroquinate synthase: WPG_1047, WPG_3235.
Step 3: 3-Dehydroquinate => 3-Dehydroshikimate. 3-Dehydroquinate <=> 3-Dehydroshikimate + H2O (R03084, EC 4.2.1.10). Catalysed by 3-dehydroquinate dehydratase II: WPG_2885.
Step 4: 3-Dehydroshikimate => Shikimate. Reaction R02413. No gene is listed for this step.
Step 5: Shikimate => Shikimate 3-phosphate. ATP + Shikimate <=> ADP + Shikimate 3-phosphate (R02412, EC 2.7.1.71). Catalysed by shikimate kinase: WPG_0035.
Step 6: Shikimate 3-phosphate => 5-O-(1-Carboxyvinyl)-3-phosphoshikimate. Phosphoenolpyruvate + Shikimate 3-phosphate <=> Orthophosphate + 5-O-(1-Carboxyvinyl)-3-phosphoshikimate (R03460, EC 2.5.1.19). Catalysed by 3-phosphoshikimate 1-carboxyvinyltransferase: WPG_0708.
Step 7: 5-O-(1-Carboxyvinyl)-3-phosphoshikimate => Chorismate. 5-O-(1-Carboxyvinyl)-3-phosphoshikimate <=> Chorismate + Orthophosphate (R01714, EC 4.2.3.5). Catalysed by chorismate synthase: WPG_3048.

Phenylalanine biosynthesis, chorismate => phenylpyruvate => phenylalanine (module M00024, partly present):
Step 1: Chorismate <=> Prephenate (R01715, EC 5.4.99.5). Catalysed by chorismate mutase: WPG_0722.
Step 2: Prephenate => Phenylpyruvate. Prephenate <=> Phenylpyruvate + H2O + CO2 (R01373, EC 4.2.1.51). Catalysed by prephenate dehydratase: WPG_0725.
Step 3: Phenylpyruvate => L-Phenylalanine. L-Phenylalanine + 2-Oxoglutarate <=> Phenylpyruvate + L-Glutamate (R00694, EC 2.6.1.1, 2.6.1.9). Catalysed by aspartate aminotransferase: WPG_2000, WPG_2072; histidinol-phosphate aminotransferase: WPG_3194.

Tyrosine biosynthesis, chorismate => HPP => tyrosine (module M00025, partly present):
Step 1: Chorismate => Prephenate. Reaction R01715 (WPG_0722), as in step 1 of module M00024.
Step 2: Prephenate => 3-(4-Hydroxyphenyl)pyruvate. Prephenate + NAD+ <=> 3-(4-Hydroxyphenyl)pyruvate + CO2 + NADH + H+ (R01728, EC 1.3.1.12). Catalysed by prephenate dehydrogenase: WPG_0723.
Step 3: 3-(4-Hydroxyphenyl)pyruvate => L-Tyrosine. L-Tyrosine + 2-Oxoglutarate <=> 3-(4-Hydroxyphenyl)pyruvate + L-Glutamate (R00734, EC 2.6.1.1, 2.6.1.9). Catalysed by aspartate aminotransferase: WPG_2000, WPG_2072; histidinol-phosphate aminotransferase: WPG_3194.

Isoleucine biosynthesis, pyruvate => 2-oxobutanoate (module M00535, partly present):
Step 1: Pyruvate => (R)-2-Methylmalate. Reaction R07399. No gene is listed for this step.
Step 2: (R)-2-Methylmalate => 2-Methylmaleate. (R)-2-Methylmalate <=> 2-Methylmaleate + H2O (R03896, EC 4.2.1.35). Catalysed by 3-isopropylmalate/(R)-2-methylmalate dehydratase large subunit: WPG_1851; 3-isopropylmalate/(R)-2-methylmalate dehydratase small subunit: WPG_1852.
Step 3: 2-Methylmaleate => D-erythro-3-Methylmalate. 2-Methylmaleate + H2O <=> D-erythro-3-Methylmalate (R03898, EC 4.2.1.35). Catalysed by 3-isopropylmalate/(R)-2-methylmalate dehydratase large subunit: WPG_1851; 3-isopropylmalate/(R)-2-methylmalate dehydratase small subunit: WPG_1852.
Step 4: D-erythro-3-Methylmalate => 2-Oxobutanoate. 2-Oxobutanoate + CO2 + NADH + H+ <=> D-erythro-3-Methylmalate + NAD+ (R00994, EC 1.1.1.85). Catalysed by 3-isopropylmalate dehydrogenase: WPG_1853.

Formaldehyde assimilation, ribulose monophosphate pathway (module M00345, partly present):
Step 1: D-Ribulose 5-phosphate + Formaldehyde <=> D-arabino-Hex-3-ulose 6-phosphate. Reaction R05338. No gene is listed for this step.
Step 2: D-arabino-Hex-3-ulose 6-phosphate <=> D-Fructose 6-phosphate. Reaction R05339. No gene is listed for this step.
Step 3: D-Fructose 6-phosphate <=> D-Fructose 1,6-bisphosphate. ATP + D-Fructose 6-phosphate <=> ADP + D-Fructose 1,6-bisphosphate (R00756, EC 2.7.1.11). Catalysed by 6-phosphofructokinase 1: WPG_3305.
Step 4: D-Fructose 1,6-bisphosphate <=> D-Glyceraldehyde 3-phosphate. D-Fructose 1,6-bisphosphate <=> Glycerone phosphate + D-Glyceraldehyde 3-phosphate (R01068, EC 4.1.2.13). Catalysed by fructose-bisphosphate aldolase, class II: WPG_1990.

Further reactions:
  L-Threonine => 2-Oxobutanoate. L-Threonine <=> 2-Oxobutanoate + Ammonia (R00996, EC 4.3.1.19). Catalysed by threonine dehydratase: WPG_1871.
  L-Methionine => S-Adenosyl-L-methionine. Orthophosphate + Diphosphate + S-Adenosyl-L-methionine <=> ATP + L-Methionine + H2O (R00177, EC 2.5.1.6). Catalysed by S-adenosylmethionine synthetase: WPG_0741.
  N-Acetylornithine => L-Ornithine. N-Acetylornithine + H2O <=> Acetate + L-Ornithine (R00669, EC 3.5.1.16). Catalysed by acetylornithine deacetylase: WPG_1862.
  (S)-1-Pyrroline-5-carboxylate => L-Proline. L-Proline + NADP+ <=> (S)-1-Pyrroline-5-carboxylate + NADPH + H+ (R01251, EC 1.5.1.2). Catalysed by pyrroline-5-carboxylate reductase: WPG_1866.
  L-Arogenate => L-Phenylalanine. L-Arogenate <=> L-Phenylalanine + H2O + CO2 (R00691, EC 4.2.1.51). Catalysed by prephenate dehydratase: WPG_0725.
  L-Serine => O-Acetyl-L-serine. L-Serine + Acetyl-CoA <=> O-Acetyl-L-serine + CoA (R00586, EC 2.3.1.30). Catalysed by serine O-acetyltransferase: WPG_0170, WPG_3222.
  D-Ribose 5-phosphate => 5-Phospho-alpha-D-ribose 1-diphosphate. ATP + D-Ribose 5-phosphate <=> AMP + 5-Phospho-alpha-D-ribose 1-diphosphate (R01049, EC 2.7.6.1). Catalysed by ribose-phosphate pyrophosphokinase: WPG_1074.
  3-Methyl-2-oxobutanoic acid => alpha-Isopropylmalate. alpha-Isopropylmalate + CoA <=> Acetyl-CoA + 3-Methyl-2-oxobutanoic acid + H2O (R01213, EC 2.3.3.13). Catalysed by 2-isopropylmalate synthase: WPG_1850.
  alpha-Isopropylmalate => (2R,3S)-3-Isopropylmalate. (2R,3S)-3-Isopropylmalate <=> alpha-Isopropylmalate (R10170, EC 4.2.1.33). Catalysed by 3-isopropylmalate/(R)-2-methylmalate dehydratase large subunit: WPG_1851; 3-isopropylmalate/(R)-2-methylmalate dehydratase small subunit: WPG_1852.
  (2R,3S)-3-Isopropylmalate => 4-Methyl-2-oxopentanoate. (2R,3S)-3-Isopropylmalate + NAD+ <=> 4-Methyl-2-oxopentanoate + CO2 + NADH + H+ (R10052, EC 1.1.1.85). Catalysed by 3-isopropylmalate dehydrogenase: WPG_1853.
  L-Aspartate <=> Oxaloacetate. L-Aspartate + 2-Oxoglutarate <=> Oxaloacetate + L-Glutamate (R00355, EC 2.6.1.1). Catalysed by aspartate aminotransferase: WPG_2000, WPG_2072.
  L-Aspartate => L-Asparagine. ATP + L-Aspartate + L-Glutamine + H2O <=> AMP + Diphosphate + L-Asparagine + L-Glutamate (R00578, EC 6.3.5.4). Catalysed by asparagine synthase (glutamine-hydrolysing): WPG_0460, WPG_3225.
  L-Glutamate => L-Glutamine. ATP + L-Glutamate + Ammonia <=> ADP + Orthophosphate + L-Glutamine (R00253, EC 6.3.1.2). Catalysed by glutamine synthetase: WPG_0370, WPG_0371.
  L-Glutamine => L-Glutamate. 2 L-Glutamate + NADP+ <=> L-Glutamine + 2-Oxoglutarate + NADPH + H+ (R00114, EC 1.4.1.13). Catalysed by glutamate synthase (NADPH) large chain: WPG_1859; glutamate synthase (NADPH) small chain: WPG_1860.
  L-Threonine <=> Glycine. L-Threonine <=> Glycine + Acetaldehyde (R00751, EC 4.1.2.48). Catalysed by threonine aldolase: WPG_2966.
  Glycine <=> L-Serine. 5,10-Methylenetetrahydrofolate + Glycine + H2O <=> Tetrahydrofolate + L-Serine (R00945, EC 2.1.2.1). Catalysed by glycine hydroxymethyltransferase: WPG_3464.
  L-Serine => Pyruvate. L-Serine <=> Pyruvate + Ammonia (R00220, EC 4.3.1.17, 4.3.1.19). Catalysed by L-serine dehydratase: WPG_3403; threonine dehydratase: WPG_1871.
  (S)-1-Pyrroline-5-carboxylate => L-Proline. L-Proline + NAD+ <=> (S)-1-Pyrroline-5-carboxylate + NADH + H+ (R01248, EC 1.5.1.2). Catalysed by pyrroline-5-carboxylate reductase: WPG_1866.
  L-Histidinol => L-Histidine. L-Histidinol + 2 NAD+ + H2O <=> L-Histidine + 2 NADH + 2 H+ (R01158, EC 1.1.1.23). Catalysed by histidinol dehydrogenase: WPG_3195.
  L-Leucine <=> 4-Methyl-2-oxopentanoate. L-Leucine + 2-Oxoglutarate <=> 4-Methyl-2-oxopentanoate + L-Glutamate (R01090, EC 2.6.1.42). Catalysed by branched-chain amino acid aminotransferase: WPG_0338, WPG_0674, WPG_2670.

Modules complete in this genome:
  Lysine biosynthesis, DAP aminotransferase pathway, aspartate => lysine (M00527)
  Valine/isoleucine biosynthesis, pyruvate => valine / 2-oxobutanoate => isoleucine (M00019)
  Serine biosynthesis, glycerate-3P => serine (M00020)
  Tryptophan biosynthesis, chorismate => tryptophan (M00023)
  Histidine biosynthesis, PRPP => histidine (M00026)
  Cysteine biosynthesis, homocysteine + serine => cysteine (M00338)
  Citrate cycle, first carbon oxidation, oxaloacetate => 2-oxoglutarate (M00010)
  Glycolysis, core module involving three-carbon compounds (M00002)
  PRPP biosynthesis, ribose-5P => PRPP (M00005)
  Pentose phosphate pathway, non-oxidative phase, fructose-6P => ribose-5P (M00007)
  Threonine biosynthesis, aspartate => homoserine => threonine (M00018)
  Isoleucine biosynthesis, threonine => 2-oxobutanoate => isoleucine (M00570)
  Leucine biosynthesis, 2-oxoisovalerate => 2-oxoisocaproate (M00432)
